One subsystem of GCA_000018045.1 (dienerlab/2026_strain_course), a genome-scale metabolic model of an organism or community that the file does not name: 16 reactions and 8 genes.

reaction | equation | compartment | EC | gene rule | PMID
Adenosine aminohydrolase | H2O + H+ + Adenosine -> NH3 + Inosine | cytosol | 3.5.4.4 | CP000822_1_1357 or CP000822_1_3257 | -
inosine:phosphate alpha-D-ribosyltransferase | Phosphate + Inosine <-> Ribose 1-phosphate + HYXN | cytosol | 2.4.2.1 | CP000822_1_2837 or CP000822_1_325 or CP000822_1_3257 | -
Deoxyinosine:orthophosphate ribosyltransferase | Phosphate + Deoxyinosine <-> HYXN + deoxyribose-1-phosphate | cytosol | 2.4.2.2, 2.4.2.4 | CP000822_1_2837 or CP000822_1_2839 or CP000822_1_325 or CP000822_1_3257 | -
Deoxyguanosine:orthophosphate ribosyltransferase | Phosphate + Deoxyguanosine <-> Guanine + deoxyribose-1-phosphate | cytosol | 2.4.2.2, 2.4.2.4 | CP000822_1_2837 or CP000822_1_2839 or CP000822_1_325 or CP000822_1_3257 | -
guanosine:phosphate alpha-D-ribosyltransferase | Phosphate + Guanosine <-> Ribose 1-phosphate + Guanine | cytosol | 2.4.2.1 | CP000822_1_2837 or CP000822_1_325 or CP000822_1_3257 | -
D-Ribose 1,5-phosphomutase | Ribose 1-phosphate <-> ribose-5-phosphate | cytosol | 5.4.2.2 | CP000822_1_2044 or CP000822_1_2838 or CP000822_1_615 | -
Adenosine:phosphate alpha-D-ribosyltransferase | Phosphate + Adenosine <-> Adenine + Ribose 1-phosphate | cytosol | 2.4.2.1 | CP000822_1_2837 or CP000822_1_325 or CP000822_1_3257 | -
Deoxyadenosine:orthophosphate ribosyltransferase | Phosphate + Deoxyadenosine <-> Adenine + deoxyribose-1-phosphate | cytosol | 2.4.2.1 | CP000822_1_2837 or CP000822_1_325 or CP000822_1_3257 | -
deoxyuridine:orthophosphate 2-deoxy-D-ribosyltransferase | Phosphate + Deoxyuridine <-> Uracil + deoxyribose-1-phosphate | cytosol | 2.4.2.2, 2.4.2.4 | CP000822_1_2837 or CP000822_1_2839 or CP000822_1_325 or CP000822_1_3257 | -
2-Deoxy-D-ribose 1-phosphate 1,5-phosphomutase | deoxyribose-1-phosphate <-> deoxyribose-5-phosphate | cytosol | 5.4.2.7 | CP000822_1_2838 | -
purine-nucleoside:phosphate ribosyltransferase | Phosphate + Nebularine <-> Ribose 1-phosphate + Purine | cytosol | 2.4.2.1 | CP000822_1_2837 or CP000822_1_325 or CP000822_1_3257 | -
D-Ribose 1,5-phosphomutase | Ribose 1-phosphate <-> alpha-D-Ribose 5-phosphate | cytosol | 5.4.2.2 | CP000822_1_2044 or CP000822_1_2838 or CP000822_1_615 | -
N-Ribosylnicotinamide:orthophosphate ribosyltransferase | Phosphate + N-Ribosylnicotinamide -> H+ + Ribose 1-phosphate + Nicotinamide | cytosol | 2.4.2.1 | CP000822_1_2837 or CP000822_1_325 or CP000822_1_3257 | -
Nicotinate D-ribonucleoside:orthophosphate ribosyltransferase | Phosphate + Nicotinate D-ribonucleoside -> H+ + Ribose 1-phosphate + Niacin | cytosol | 2.4.2.1 | CP000822_1_2837 or CP000822_1_325 or CP000822_1_3257 | -
Xanthosine:orthophosphate ribosyltransferase | Phosphate + Xanthosine -> Ribose 1-phosphate + XAN | cytosol | 2.4.2.1 | CP000822_1_2837 or CP000822_1_325 or CP000822_1_3257 | -
Deoxyadenosine aminohydrolase | H2O + H+ + Deoxyadenosine -> NH3 + Deoxyinosine | cytosol | 3.5.4.4 | CP000822_1_1357 or CP000822_1_3257 | -

Subsystem: purine ribonucleosides degradation